One subsystem of Path2Models BMID000000142697, a genome-scale metabolic model of Xanthomonas oryzae pv. oryzicola BLS256: 13 reactions and 12 genes.
The model assigns no subsystems; reactions are grouped by the KEGG pathway of their KEGG reaction, so a group may be only a fragment of its pathway. Arrows are two-way because the pipeline did not curate directions.

- D-fructofuranose 1,6-bisphosphate(4-) <=> D-glyceraldehyde 3-phosphate + glycerone phosphate in the intracellular. D-fructose-1,6-bisphosphate D-glyceraldehyde-3-phosphate-lyase (glycerone-phosphate-forming) (EC 4.1.2.13), encoded by XOC_3585.
- glycerone phosphate <=> D-glyceraldehyde 3-phosphate in the intracellular. D-glyceraldehyde-3-phosphate aldose-ketose-isomerase (EC 5.3.1.1), encoded by XOC_2940.
- D-glyceraldehyde + glycerone phosphate <=> D-fructofuranose 1-phosphate(2-) in the intracellular. D-Fructose 1-phosphate D-glyceraldehyde-3-phosphate-lyase (EC 4.1.2.13), encoded by XOC_3585.
- 2 H(+) + Protein histidine + D-fructofuranose 1-phosphate(2-) <=> beta-D-fructofuranose + Protein N(pi)-phospho-L-histidine in the intracellular. Protein-N(pai)-phosphohistidine:sugar N(pai)-phosphotransferase (EC 2.7.1.69), encoded by XOC_1973 or XOC_1975.
- alpha-D-glucose <=> beta-D-fructofuranose in the intracellular. alpha-D-Glucose aldose-ketose-isomerase (EC 5.3.1.5), encoded by XOC_2161.
- H(+) + ADP + beta-D-fructofuranose 6-phosphate(2-) <=> beta-D-fructofuranose + ATP in the intracellular. ATP:D-fructose 6-phosphotransferase (EC 2.7.1.1, 2.7.1.4), encoded by XOC_1780.
- H(+) + ADP + D-fructofuranose 1-phosphate(2-) <=> beta-D-fructofuranose + ATP in the intracellular. ATP:D-fructose 1-phosphotransferase (EC 2.7.1.3), encoded by XOC_1973 or XOC_1975.
- H(+) + D-fructofuranose 1,6-bisphosphate(4-) + ADP <=> ATP + D-fructofuranose 1-phosphate(2-) in the intracellular. ATP:D-fructose-1-phosphate 6-phosphotransferase (EC 2.7.1.56), encoded by XOC_1974.
- H(+) + D-fructofuranose 1,6-bisphosphate(4-) + ADP <=> ATP + beta-D-fructofuranose 6-phosphate(2-) in the intracellular. ATP:D-fructose-6-phosphate 1-phosphotransferase (EC 2.7.1.11), encoded by XOC_3700 or XOC_0154.
- H2O + D-fructofuranose 1,6-bisphosphate(4-) <=> beta-D-fructofuranose 6-phosphate(2-) + phosphate in the intracellular. D-Fructose-1,6-bisphosphate 1-phosphohydrolase (EC 3.1.3.11), encoded by XOC_0154 or XOC_3700.
- H(+) + D-fructofuranose 1,6-bisphosphate(4-) + phosphate <=> diphosphate(3-) + beta-D-fructofuranose 6-phosphate(2-) in the intracellular. diphosphate:D-fructose-6-phosphate 1-phosphotransferase (EC 2.7.1.90), encoded by XOC_0154 or XOC_3700.
- H2O + 1,4-beta-D-Mannan <=> D-mannopyranose in the intracellular. beta-D-mannan hydrolases (EC 3.2.1.25, 3.2.1.78), encoded by XOC_2180.
- alpha-D-mannose 1-phosphate(2-) <=> D-mannopyranose 6-phosphate(2-) in the intracellular. D-mannose 6-phosphate 1,6-phosphomutase (EC 5.4.2.8), encoded by XOC_3841 or XOC_4230.

Genes: XOC_3585, XOC_2940, XOC_3700, XOC_0154, XOC_1973, XOC_1975, XOC_2161, XOC_2180, XOC_1780, XOC_3841, XOC_4230, XOC_1974

Subsystem: Fructose and mannose metabolism